One subsystem of AGORA2 Escherichia coli BCE002 MS12, a genome-scale metabolic model of Escherichia coli BCE002 MS12, version 2.01: 13 reactions and 14 genes.

1. adenylsuccinate lyase, EC 4.3.2.2
   N6-(1,2-Dicarboxyethyl)-AMP ⇌ AMP + Fumarate  (cytosol)
   Genes: (ECBCE002MS12_RS16305 or WP_000423729.1) or (ECBCE002MS12_RS16305 or WP_000423729.1)

2. adenylosuccinate lyase, EC 4.3.2.2
   (S)-2-[5-Amino-1-(5-phospho-D-ribosyl)imidazole-4-carboxamido]succinate ⇌ 5-Amino-1-(5-Phospho-D-ribosyl)imidazole-4-carboxamide + Fumarate  (cytosol)
   Genes: (ECBCE002MS12_RS16305 or WP_000423729.1) or (ECBCE002MS12_RS16305 or WP_000423729.1)

3. Phosphoribosylaminoimidazolecarboxamide Formyltransferase, EC 2.1.2.3
   10-Formyltetrahydrofolate + 5-Amino-1-(5-Phospho-D-ribosyl)imidazole-4-carboxamide ⇌ 5-Formamido-1-(5-phospho-D-ribosyl)imidazole-4-carboxamide + 5,6,7,8-Tetrahydrofolate  (cytosol)
   Genes: 1116112.3.4384_12.peg

4. IMP Cyclohydrolase, EC 2.1.2.3, 3.5.4.10
   H2O + IMP ⇌ 5-Formamido-1-(5-phospho-D-ribosyl)imidazole-4-carboxamide  (cytosol)
   Genes: 1116112.3.4384_12.peg

5. Glutamine Phosphoribosyldiphosphate Amidotransferase, EC 2.4.2.14
   L-glutamine + H2O + 5-Phospho-alpha-D-ribose 1-diphosphate → L-glutamate + Diphosphate + 5-Phospho-beta-D-ribosylamine  (cytosol)
   Genes: 1116112.3.2500.peg

6. phosphoribosylglycinamide synthetase, EC 6.3.4.13
   ATP + Glycine + 5-Phospho-beta-D-ribosylamine → ADP + N1-(5-Phospho-D-ribosyl)glycinamide + H+ + phosphate  (cytosol)
   Genes: 1116112.3.4383.peg

7. phosphoribosylglycinamide formyltransferase, irreversible, EC 2.1.2.2
   10-Formyltetrahydrofolate + N1-(5-Phospho-D-ribosyl)glycinamide → N2-Formyl-N1-(5-phospho-D-ribosyl)glycinamide + H+ + 5,6,7,8-Tetrahydrofolate  (cytosol)
   Genes: 1116112.3.2790_3.peg or 1116112.3.4690_4.peg

8. Phosphoribosylformylglycinamidine Synthase, EC 6.3.5.3
   ATP + N2-Formyl-N1-(5-phospho-D-ribosyl)glycinamide + L-glutamine + H2O → ADP + 2-(Formamido)-N1-(5-phospho-D-ribosyl)acetamidine + L-glutamate + H+ + phosphate  (cytosol)
   Genes: 1116112.3.2851_5_6.peg or 1116112.3.2851_5_6.peg

9. phosphoribosylaminoimidazole synthase, EC 6.3.3.1
   ATP + 2-(Formamido)-N1-(5-phospho-D-ribosyl)acetamidine → ADP + 5-amino-1-(5-phospho-D-ribosyl)imidazole + 2 H+ + phosphate  (cytosol)
   Genes: 1116112.3.2789_8.peg

10. Phosphoribosylaminoimidazole carboxylase, EC 4.1.1.21
   5-amino-1-(5-phospho-D-ribosyl)imidazole + ATP + Bicarbonate → 5-amino-1-(5-phospho-D-ribosyl)imidazole-4-carboxylate + ADP + H+ + phosphate  (cytosol)
   Genes: 1116112.3.747_9.peg

11. phosphoribosylaminoimidazolesuccinocarboxamide synthase, EC 6.3.2.6
   5-amino-1-(5-phospho-D-ribosyl)imidazole-4-carboxylate + L-aspartate + ATP → (S)-2-[5-Amino-1-(5-phospho-D-ribosyl)imidazole-4-carboxamido]succinate + ADP + H+ + phosphate  (cytosol)
   Genes: 1116112.3.2764_10.peg

12. GAR transformylase-T, EC 2.1.2.-
   ATP + Formate + N1-(5-Phospho-D-ribosyl)glycinamide → ADP + N2-Formyl-N1-(5-phospho-D-ribosyl)glycinamide + H+ + phosphate  (cytosol)
   Genes: ECBCE002MS12_RS00805 or WP_000173493.1

13. Insosine Kinase, EC 2.7.1.73
   ATP + Inosine → ADP + H+ + IMP  (cytosol)
   Genes: ECBCE002MS12_RS19730

Subsystem: Purine synthesis